One subsystem of 1263004.0 (lanl/friendlyNets), a genome-scale metabolic model of Firmicutes bacterium CAG:137: 3 reactions and 3 genes.
The model file names no subsystems; reactions are grouped by the subsystem or pathway that their identifiers have in BiGG, VMH, KEGG or MetaCyc, so a group may be only a fragment of its pathway.

1. rxn02527, EC 1.1.1.-
   Butanal + NADH + H+ <=> n-Butanol + NAD  (cytosol)
   Genes: CDB29833.1

2. Acetoacetate:CoA ligase (AMP-forming), EC 6.2.1.16
   Acetoacetate + ATP + CoA => Acetoacetyl-CoA + PPi + AMP + H+  (cytosol)
   Genes: CDB30057.1

3. butanoyl-CoA:phosphate butanoyltransferase, EC 2.3.1.19
   Butyryl-CoA + Phosphate <=> Butanoylphosphate + CoA  (cytosol)
   Genes: CDB30894.1

Genes: CDB29833.1, CDB30057.1, CDB30894.1

Subsystem: Butanoate metabolism